# Cardiolipin Biosynthesis CL(10:0/i-12:0/18:0/i-24:0) (SMP0180270, PW181962)

Organism: Homo sapiens
Category: Metabolic

## Description
Cardiolipin (CL) is an important component of the inner mitochondrial membrane where it constitutes about 20% of the total lipid composition. It is essential for the optimal function of numerous enzymes that are involved in mitochondrial energy metabolism (Wikipedia). Cardiolipin biosynthesis occurs mainly in the mitochondria, but there also exists an alternative synthesis route for CDP-diacylglycerol that takes place in the endoplasmic reticulum. This second route may supplement this pathway. All membrane-localized enzymes are coloured dark green in the image. First, dihydroxyacetone phosphate (or glycerone phosphate) from glycolysis is used by the cytosolic enzyme glycerol-3-phosphate dehydrogenase [NAD(+)] to synthesize sn-glycerol 3-phosphate. Second, the mitochondrial outer membrane enzyme glycerol-3-phosphate acyltransferase esterifies an acyl-group to the sn-1 position of sn-glycerol 3-phosphate to form 1-acyl-sn-glycerol 3-phosphate (lysophosphatidic acid or LPA). Third, the enzyme 1-acyl-sn-glycerol-3-phosphate acyltransferase converts LPA into phosphatidic acid (PA or 1,2-diacyl-sn-glycerol 3-phosphate) by esterifying an acyl-group to the sn-2 position of the glycerol backbone. PA is then transferred to the inner mitochondrial membrane to continue cardiolipin synthesis. Fourth, magnesium-dependent phosphatidate cytidylyltransferase catalyzes the conversion of PA into CDP-diacylglycerol. Fifth, CDP-diacylglycerol--glycerol-3-phosphate 3-phosphatidyltransferase synthesizes phosphatidylglycerophosphate (PGP). Sixth, phosphatidylglycerophosphatase and protein-tyrosine phosphatase dephosphorylates PGP to form phosphatidylglycerol (PG). Last, cardiolipin synthase catalyzes the synthesis of cardiolipin by transferring a phosphatidyl group from a second CDP-diacylglycerol to PG. It requires a divalent metal cation cofactor.

## References
PMID 16678169, PMID 21173190, PMID 22409430, PMID 18238778, PMID 16460752, PMID 24549054, PMID 7772607, PMID 14702039, PMID 17974005